# De Novo Triacylglycerol Biosynthesis TG(18:1(11Z)/18:2(9Z,12Z)/22:5(4Z,7Z,10Z,13Z,16Z)) (SMP0074910, PW075926)

Organism: Bos taurus
Category: Metabolite Pathway / Metabolic
Propagated by homology from SMP0021932

## Summary
A triglyceride (TG, triacylglycerol, TAG, or triacylglyceride) is an ester derived from glycerol and three fatty acids. Triglycerides are the main constituents of body fat in humans and other animals, as well as vegetable fat. They are also present in the blood to enable the bidirectional transference of adipose fat and blood glucose from the liver, and are a major component of human skin oils (Wikipedia). De novo biosynthesis of triglycerides is also known as the phosphatidic acid pathway, and it is mainly associated with the liver and adipose tissue. All membrane-localized enzymes are coloured dark green in the image. First, dihydroxyacetone phosphate (or glycerone phosphate) from glycolysis is used by the cytosolic enzyme glycerol-3-phosphate dehydrogenase [NAD(+)] to synthesize sn-glycerol 3-phosphate. Second, the mitochondrial outer membrane enzyme glycerol-3-phosphate acyltransferase esterifies an acyl-group to the sn-1 position of sn-glycerol 3-phosphate to form 1-acyl-sn-glycerol 3-phosphate (lysophosphatidic acid or LPA). The next three steps are localized to the endoplasmic reticulum membrane. The enzyme 1-acyl-sn-glycerol-3-phosphate acyltransferase converts LPA into phosphatidic acid (1,2-diacyl-sn-glycerol 3-phosphate) by esterifying an acyl-group to the sn-2 position of the glycerol backbone. Next, magnesium-dependent phosphatidate phosphatase catalyzes the conversion of phosphatidic acid into diacylglycerol. Last, the enzyme diacylglycerol O-acyltransferase synthesizes triacylglycerol from diacylglycerol and a fatty acyl-CoA.

## Reactions and transport
1. NADH + Dihydroxyacetone phosphate + Hydrogen Ion => NAD + Glycerol 3-phosphate; enzyme: Glycerol-3-phosphate dehydrogenase [NAD(+)], cytoplasmic (GPD1)
2. Glycerol 3-phosphate + cis-Vaccenoyl-CoA => Coenzyme A + LPA(18:1(11Z)/0:0); enzyme: Dihydroxyacetone phosphate acyltransferase (GNPAT)
3. Transport: LPA(18:1(11Z)/0:0) [Mitochondrial Outer Membrane] => LPA(18:1(11Z)/0:0) [Endoplasmic Reticulum Membrane]
4. Linoleoyl-CoA + LPA(18:1(11Z)/0:0) => Coenzyme A + PA(18:1(11Z)/18:2(9Z,12Z)); enzyme: 1-acyl-sn-glycerol-3-phosphate acyltransferase alpha (AGPAT1)
5. Water + PA(18:1(11Z)/18:2(9Z,12Z)) => DG(18:1(11Z)/18:2(9Z,12Z)/0:0) + Phosphate; enzyme: Lipin 1 (LPIN1)
6. Osbondoyl-CoA + DG(18:1(11Z)/18:2(9Z,12Z)/0:0) => Coenzyme A + TG(18:1(11Z)/18:2(9Z,12Z)/22:5(4Z,7Z,10Z,13Z,16Z)); enzyme: Diacylglycerol O-acyltransferase 1 (DGAT1)

## Linked pathways
Glycolysis via Dihydroxyacetone phosphate

## Proteins
Glycerol-3-phosphate dehydrogenase [NAD(+)], cytoplasmic (GPD1, Q5EA88); Dihydroxyacetone phosphate acyltransferase (GNPAT, A4IF87); Lipin 1 (LPIN1, E1BPE8); Diacylglycerol O-acyltransferase 1 (DGAT1, Q8MK44); 1-acyl-sn-glycerol-3-phosphate acyltransferase alpha (AGPAT1, Q95JH2)

## Metabolites
Coenzyme A; DG(18:1(11Z)/18:2(9Z,12Z)/0:0); Dihydroxyacetone phosphate; Glycerol 3-phosphate; Hydrogen Ion; LPA(18:1(11Z)/0:0); Linoleoyl-CoA; NAD; NADH; Osbondoyl-CoA; PA(18:1(11Z)/18:2(9Z,12Z)); Phosphate; TG(18:1(11Z)/18:2(9Z,12Z)/22:5(4Z,7Z,10Z,13Z,16Z)); Water; cis-Vaccenoyl-CoA

## References
PMID 8944226, PMID 16305752, PMID 11860120, PMID 19393038, PMID 11827942, PMID 12077321